One subsystem of The Consensus Genome-Scale Metabolic Model of Yeast (SysBioChalmers/yeast-GEM), a genome-scale metabolic model of Saccharomyces cerevisiae S288C: 30 reactions and 30 genes.

- 5'-S-methyl-5'-thioadenosine + phosphate => adenine + S-methyl-5-thio-alpha-D-ribose 1-phosphate in the cytoplasm. 5'-methylthioadenosine phosphorylase (EC 2.4.2.28), encoded by MEU1. PMID 14506228. KEGG R01402; MetaNetX MNXR101745.
- S-methyl-5-thio-alpha-D-ribose 1-phosphate <=> S-methyl-5-thio-D-ribulose 1-phosphate in the cytoplasm. 5-methylthioribose-1-phosphate isomerase, encoded by MRI1. PMID 14506228. KEGG R04420; MetaNetX MNXR101759.
- S-methyl-5-thio-D-ribulose 1-phosphate => 5-(methylsulfanyl)-2,3-dioxopentyl phosphate + H2O in the cytoplasm. 5-methylthio-5-deoxy-D-ribulose 1-phosphate dehydratase, encoded by MDE1. PMID 14506228. KEGG R07392; MetaNetX MNXR125830. MetaNetX ID curated (PR #220)
- 5-(methylsulfanyl)-2,3-dioxopentyl phosphate + H2O + oxygen => 4-methylthio-2-oxobutanoate + formate + 2 H+ + phosphate in the cytoplasm. 2,3-diketo-5-methylthio-1-phosphopentane degradation reaction (EC 1.13.11.54, 3.1.3.77), encoded by UTR4 and ADI1. PMID 14506228.
- 4-methylthio-2-oxobutanoate + L-glutamate => 2-oxoglutarate + L-methionine in the cytoplasm. 2-keto-4-methylthiobutyrate transamination, encoded by BAT1 or BAT2 or ARO8 or ARO9. PMID 14506228. KEGG R07396; MetaNetX MNXR95923.
- 2-oxobutanoate + L-glutamate <=> 2-oxoglutarate + 2-aminobutanoate in the cytoplasm. 2-aminobutanoate:2-oxoglutarate aminotransferase (EC 2.6.1.42), no gene assigned. KEGG R10991; MetaNetX MNXR103594. added after the Biolog update (PR #149); 2-aminobutanoate_N Source
- ATP + H2O + L-methionine => diphosphate + phosphate + S-adenosyl-L-methionine in the cytoplasm. methionine adenosyltransferase (EC 2.5.1.6), encoded by SAM2 or SAM1. PMID 194884. KEGG R00177; MetaNetX MNXR101407.
- 2-(3-amino-3-carboxypropyl)-L-histidine + S-adenosyl-L-methionine => 2-[3-carboxy-3-(methylammonio)propyl]-L-histidine + H+ + S-adenosyl-L-homocysteine in the cytoplasm. diphthine synthase (EC 2.1.1.314), encoded by DPH5. PMID 1508200. KEGG R04481; MetaNetX MNXR108915.
- H2O + S-adenosyl-L-homocysteine => adenosine + L-homocysteine in the cytoplasm. adenosylhomocysteinase (EC 3.3.1.1), encoded by SAH1. PMID 15556636. KEGG R00192; MetaNetX MNXR95492.
- 5-methyltetrahydropteroyltri-L-glutamic acid + L-homocysteine => L-methionine + tetrahydropteroyltri-L-glutamic acid in the cytoplasm. 5-methyltetrahydropteroyltriglutamate-homocysteine S-methyltransferase (EC 2.1.1.14), encoded by MET6. PMID 3542720. KEGG R04405; MetaNetX MNXR101555.
- H2O + L-methionine + TRX1 disulphide <=> H+ + TRX1 + L-methionine (S)-S-oxide in the cytoplasm. L-methionine:thioredoxin-disulfide S-oxidoreductase (EC 1.8.4.11), encoded by MXR1. KEGG R07606; MetaNetX MNXR101484. added after new annotation (PR #142) | alternative MetaNetX ID MNXR139547 (PR #220) | model.S(601,3553) curated (PR #222)
- H2O + L-methionine + TRX1 disulphide <=> H+ + TRX1 + L-Methionine S-oxide in the cytoplasm. L-methionine:oxidized-thioredoxin S-oxidoreductase (EC 1.8.4.14), encoded by YKL069W. KEGG R02025; MetaNetX MNXR101484. added after new annotation (PR #142) | model.S(601,3569) curated (PR #222)
- H2O + N(alpha)-acetyl-L-methionine <=> acetate + L-methionine in the cytoplasm. N-Acyl-Aliphatic-L-Amino Acid Amidohydrolase (EC 3.5.1.14), no gene assigned. MetaNetX MNXR103709. added after the Biolog update (PR #149); N(alpha)-acetyl-L-methionine_S Source
- L-homocysteine + S-adenosyl-L-methionine => H+ + L-methionine + S-adenosyl-L-homocysteine in the cytoplasm. homocysteine S-methyltransferase (EC 2.1.1.10), encoded by MHT1 or SAM4. PMID 11013242. KEGG R00650; MetaNetX MNXR100577.
- 5-methyltetrahydrofolate + L-homocysteine => L-methionine + THF in the cytoplasm. methionine synthase (EC 2.1.1.14), encoded by MET6. PMID 16083849. KEGG R00946; MetaNetX MNXR101481. model.S(601,584) curated (PR #222)
- hydrogen sulfide + O-succinyl-L-homoserine <=> L-homocysteine + succinate in the cytoplasm. O4-succinyl-L-homoserine:hydrogen sulfide S-(3-amino-3-carboxypropyl)transferase; O-succinyl-L-homoserine succinate-lyase (adding hydrogen sulfide) (EC 2.5.1.-, 2.5.1.48), encoded by STR2 or HSU1 [YLL058W] or YML082W. KEGG R01288; MetaNetX MNXR104382. added after the Biolog update (PR #149); rhea:27826;L-methionine_N Source
- O-acetyl-L-serine + hydrogen sulfide <=> acetate + L-cysteine in the mitochondrion. O3-acetyl-L-serine:hydrogen-sulfide 2-amino-2-carboxyethyltransferase; O3-acetyl-L-serine acetate-lyase (adding hydrogen sulfide) (EC 2.5.1.47), encoded by MCY1. KEGG R00897; MetaNetX MNXR97007. added after new annotation (PR #142)
- H2O + O-succinyl-L-homoserine => 2-oxobutanoate + ammonium + H+ + succinate in the cytoplasm. O-Succinyl-L-homoserine succinate-lyase (deaminating; 2-oxobutanoate-forming) (EC 2.5.1.48), encoded by HSU1 [YLL058W] or YML082W. KEGG R00999; MetaNetX MNXR104384. added after new annotation (PR #142) | rxnDirection curated (PR #227)
- H2O + 3-sulfino-L-alanine => H+ + L-alanine + sulphite in the cytoplasm. 3-Sulfino-L-alanine 4-carboxy-lyase (EC 3.13.1.-), no gene assigned. KEGG R00863; MetaNetX MNXR123155. added after the Biolog update (PR #149); rhea:28278;3-sulfino-L-alanine_S Source | model.S(601,3735) curated (PR #222)
- CoA + H+ + N-acetyl-L-cysteine <=> acetyl-CoA + L-cysteine in the cytoplasm. Amino-Acid N-Acetyltransferase, no gene assigned. MetaNetX MNXR103637. added after the Biolog update (PR #149); bigg:RE2223M;N-acetyl-L-cysteine_S Source
- acetyl-CoA + L-homoserine => CoA + O-acetyl-L-homoserine in the cytoplasm. homoserine O-trans-acetylase (EC 2.3.1.31), encoded by MET2. PMID 16232856. KEGG R01776; MetaNetX MNXR100736.
- L-cysteine + O-acetyl-L-homoserine => acetate + H+ + L-cystathionine in the cytoplasm. cystathionine gamma-synthase (EC 2.5.1.48), encoded by STR2. PMID 10821189. KEGG R03217; MetaNetX MNXR95637.
- H2O + L-cystathionine => ammonium + L-homocysteine + pyruvate in the cytoplasm. cystathionine b-lyase (EC 4.4.1.8), encoded by IRC7 or STR3. PMID 10922376. KEGG R01286; MetaNetX MNXR96469.
- H2O + L-cystathionine => 2-oxobutanoate + ammonium + L-cysteine in the cytoplasm. cystathionine g-lyase (EC 4.4.1.1), encoded by CYS3. PMID 1577698. KEGG R01001; MetaNetX MNXR97012.
- L-cysteine + O-succinyl-L-homoserine => H+ + L-cystathionine + succinate in the cytoplasm. O-succinylhomoserine lyase (L-cysteine) (EC 4.4.1.1), encoded by HSU1 [YLL058W] or YML082W or CYS3. PMID 8511969. KEGG R03260; MetaNetX MNXR104380.
- methanethiol + O-acetyl-L-homoserine => acetate + H+ + L-methionine in the cytoplasm. O-acetylhomoserine (thiol)-lyase (EC 2.5.1.47, 2.5.1.49), encoded by MET17. PMID 15042590. KEGG R00651; MetaNetX MNXR95634.
- hydrogen sulfide + O-acetyl-L-homoserine => acetate + L-homocysteine in the cytoplasm. O-acetylhomoserine (thiol)-lyase (EC 2.5.1.47, 2.5.1.49), encoded by MET17. PMID 15042590. KEGG R01287; MetaNetX MNXR95631. model.S(601,655) curated (PR #222)
- acetyl-CoA + L-serine => CoA + O-acetyl-L-serine in the cytoplasm. serine O-acetyltransferase, encoded by ARD1 and NAT1 and NAT5. PMID 8335636. KEGG R00586; MetaNetX MNXR104275.
- hydrogen sulfide + O-acetyl-L-serine => acetate + L-cysteine in the cytoplasm. cysteine synthase (EC 2.5.1.47, 2.5.1.49), encoded by MET17. PMID 21623372, 7765825. KEGG R00897; MetaNetX MNXR97007. Regulatory role only Closed in the default model.
- H2O + L-cysteate => ammonium + H+ + pyruvate + sulphite in the cytoplasm. L-cysteate bisulfite-lyase (deaminating) (EC 4.4.1.25), no gene assigned. KEGG R07634; MetaNetX MNXR111236. added after the Biolog update (PR #149); rhea:13441;L-cysteate_S Source | model.S(601,3772) curated (PR #222)

Genes: UTR4, ADI1, BAT1, BAT2, ARO8, ARO9, MEU1, MET6, MDE1, MRI1, SAH1, IRC7, STR3, CYS3, STR2, MET17, DPH5, MHT1, SAM4, MET2, SAM2, SAM1, HSU1, YML082W, ARD1, NAT1, NAT5, MXR1, YKL069W, MCY1

Subsystem: Cysteine and methionine metabolism